Pyruvate metabolism - Paenibacillus mucilaginosus 3016
KEGG pathway pmq00620
Organism: Paenibacillus mucilaginosus 3016 (Prokaryotes > Bacteria > Bacilli > Paenibacillus)
The steps and any description are KEGG's general ones. This genome's genes are matched to them by orthology.
Class: Metabolism > Carbohydrate metabolism

[Pyruvate oxidation, pyruvate => acetyl-CoA (module M00307, complete in this genome)]
1) Pyruvate + Thiamin diphosphate => 2-(alpha-Hydroxyethyl)thiamine diphosphate. Pyruvate + Thiamin diphosphate <=> 2-(alpha-Hydroxyethyl)thiamine diphosphate + CO2 (R00014, EC 1.2.4.1). Catalysed by pyruvate dehydrogenase E1 component subunit alpha: PM3016_5962; pyruvate dehydrogenase E1 component subunit beta: PM3016_5961.
2) 2-(alpha-Hydroxyethyl)thiamine diphosphate + Enzyme N6-(lipoyl)lysine <=> [Dihydrolipoyllysine-residue acetyltransferase] S-acetyldihydrolipoyllysine + Thiamin diphosphate (R03270, EC 1.2.4.1). Catalysed by pyruvate dehydrogenase E1 component subunit alpha: PM3016_5962; pyruvate dehydrogenase E1 component subunit beta: PM3016_5961.
3) [Dihydrolipoyllysine-residue acetyltransferase] S-acetyldihydrolipoyllysine <=> Acetyl-CoA + Enzyme N6-(dihydrolipoyl)lysine. Acetyl-CoA + Enzyme N6-(dihydrolipoyl)lysine <=> CoA + [Dihydrolipoyllysine-residue acetyltransferase] S-acetyldihydrolipoyllysine (R02569, EC 2.3.1.12). Catalysed by pyruvate dehydrogenase E2 component (dihydrolipoyllysine-residue acetyltransferase): PM3016_5960.
  Alternative to steps 1-3: Pyruvate => Acetyl-CoA. Pyruvate + CoA + NAD+ <=> Acetyl-CoA + CO2 + NADH + H+ (R00209, EC 1.2.1.104). Catalysed by pyruvate dehydrogenase E1 component subunit alpha: PM3016_5962; pyruvate dehydrogenase E1 component subunit beta: PM3016_5961; dihydrolipoyl dehydrogenase: PM3016_2937, PM3016_5959; pyruvate dehydrogenase E2 component (dihydrolipoyllysine-residue acetyltransferase): PM3016_5960. Alternatively: 2 Reduced ferredoxin + Acetyl-CoA + CO2 + 2 H+ <=> 2 Oxidized ferredoxin + Pyruvate + CoA (R01196, EC 1.2.7.1, 1.2.7.11). Catalysed by pyruvate ferredoxin oxidoreductase alpha subunit: PM3016_3471; pyruvate ferredoxin oxidoreductase gamma subunit: PM3016_3470; 2-oxoglutarate/2-oxoacid ferredoxin oxidoreductase subunit alpha: PM3016_5072; 2-oxoglutarate/2-oxoacid ferredoxin oxidoreductase subunit beta: PM3016_5071.
4) Enzyme N6-(dihydrolipoyl)lysine <=> Enzyme N6-(lipoyl)lysine. Enzyme N6-(dihydrolipoyl)lysine + NAD+ <=> Enzyme N6-(lipoyl)lysine + NADH + H+ (R07618, EC 1.8.1.4). Catalysed by dihydrolipoyl dehydrogenase: PM3016_2937, PM3016_5959.

[Phosphate acetyltransferase-acetate kinase pathway, acetyl-CoA => acetate (module M00579, complete in this genome)]
1) Acetyl-CoA <=> Acetyl phosphate. Acetyl-CoA + Orthophosphate <=> CoA + Acetyl phosphate (R00230, EC 2.3.1.8). Catalysed by putative phosphotransacetylase: PM3016_5070.
2) Acetyl phosphate <=> Acetate. ATP + Acetate <=> ADP + Acetyl phosphate (R00315, EC 2.7.2.1). Catalysed by acetate kinase: PM3016_5386.

[CAM (Crassulacean acid metabolism), dark (module M00168, complete in this genome)]
1) Phosphoenolpyruvate + CO2 => Oxaloacetate. Orthophosphate + Oxaloacetate <=> H2O + Phosphoenolpyruvate + CO2 (R00345, EC 4.1.1.31). Catalysed by phosphoenolpyruvate carboxylase: PM3016_7022.
2) Oxaloacetate <=> (S)-Malate. (S)-Malate + NAD+ <=> Oxaloacetate + NADH + H+ (R00342, EC 1.1.1.37). Catalysed by malate dehydrogenase: PM3016_1603.

[Further reactions]
  Pyruvate <=> Phosphoenolpyruvate. ATP + Pyruvate + Orthophosphate <=> AMP + Phosphoenolpyruvate + Diphosphate (R00206, EC 2.7.9.1). Catalysed by pyruvate, orthophosphate dikinase: PM3016_1649.
  Phosphoenolpyruvate => Pyruvate. ATP + Pyruvate <=> ADP + Phosphoenolpyruvate (R00200, EC 2.7.1.40). Catalysed by pyruvate kinase: PM3016_1595, PM3016_418.
  Acetyl-CoA + Formate <=> Pyruvate. Acetyl-CoA + Formate <=> CoA + Pyruvate (R00212, EC 2.3.1.54). Catalysed by formate C-acetyltransferase: PM3016_1721.
  Acetate <=> Acetyl adenylate. ATP + Acetate <=> Diphosphate + Acetyl adenylate (R00316, EC 6.2.1.1). Catalysed by acetyl-CoA synthetase: PM3016_5291.
  Acetyl adenylate <=> Acetyl-CoA. Acetyl adenylate + CoA <=> AMP + Acetyl-CoA (R00236, EC 6.2.1.1). Catalysed by acetyl-CoA synthetase: PM3016_5291.
  Acetyl-CoA => Acetoacetyl-CoA. 2 Acetyl-CoA <=> CoA + Acetoacetyl-CoA (R00238, EC 2.3.1.9). Catalysed by acetyl-CoA C-acetyltransferase: PM3016_2831.
  (S)-Malate <=> Pyruvate. (S)-Malate + NAD+ <=> Pyruvate + CO2 + NADH + H+ (R00214, EC 1.1.1.38). Catalysed by malate dehydrogenase (oxaloacetate-decarboxylating): PM3016_442.
  Acetyl-CoA => Malonyl-CoA. ATP + Acetyl-CoA + HCO3- <=> ADP + Orthophosphate + Malonyl-CoA (R00742, EC 6.4.1.2). Catalysed by acetyl-CoA carboxylase, biotin carboxylase subunit: PM3016_2915; acetyl-CoA carboxylase carboxyl transferase subunit alpha: PM3016_1594; acetyl-CoA carboxylase carboxyl transferase subunit beta: PM3016_1593; acetyl-CoA carboxylase biotin carboxyl carrier protein: PM3016_2914.
  Acetyl-CoA => alpha-Isopropylmalate. alpha-Isopropylmalate + CoA <=> Acetyl-CoA + 3-Methyl-2-oxobutanoic acid + H2O (R01213, EC 2.3.3.13). Catalysed by 2-isopropylmalate synthase: PM3016_1933, PM3016_528, PM3016_645.
  Oxaloacetate <=> Phosphoenolpyruvate. ATP + Oxaloacetate <=> ADP + Phosphoenolpyruvate + CO2 (R00341, EC 4.1.1.49). Catalysed by phosphoenolpyruvate carboxykinase (ATP): PM3016_2703.
  Phosphoenolpyruvate => Pyruvate. Nucleoside triphosphate + Pyruvate <=> NDP + Phosphoenolpyruvate (R02320, EC 2.7.1.40). Catalysed by pyruvate kinase: PM3016_1595, PM3016_418.
  (S)-Malate <=> Fumarate. (S)-Malate <=> Fumarate + H2O (R01082, EC 4.2.1.2). Catalysed by fumarate hydratase, class I: PM3016_1607; fumarate hydratase, class II: PM3016_3269.
  (S)-Malate <=> Oxaloacetate. (S)-Malate + FAD <=> Oxaloacetate + FADH2 (R01257, EC 1.1.5.4). Catalysed by malate dehydrogenase (quinone): PM3016_2386.
  (S)-Lactate <=> Pyruvate. (S)-Lactate + NAD+ <=> Pyruvate + NADH + H+ (R00703, EC 1.1.1.27). Catalysed by L-lactate dehydrogenase: PM3016_1075, PM3016_4643.
  (S)-Lactate <=> (R)-Lactate (R01450, EC 5.1.2.1). Catalysed by lactate racemase: PM3016_169.
  Ethanol <=> Acetaldehyde. Ethanol + NADP+ <=> Acetaldehyde + NADPH + H+ (R00746, EC 1.1.1.2). Catalysed by alcohol dehydrogenase (NADP+): PM3016_3369, PM3016_3973.
  Acetaldehyde <=> Acetyl-CoA. Acetaldehyde + CoA + NAD+ <=> Acetyl-CoA + NADH + H+ (R00228, EC 1.2.1.10). Catalysed by acetaldehyde dehydrogenase / alcohol dehydrogenase: PM3016_1744.
  Acetaldehyde <=> Acetate. Acetaldehyde + NAD+ + H2O <=> Acetate + NADH + H+ (R00710, EC 1.2.1.3). Catalysed by aldehyde dehydrogenase (NAD+): PM3016_1303, PM3016_2846.
  Ethanol <=> Acetaldehyde. Ethanol + NAD+ <=> Acetaldehyde + NADH + H+ (R00754, EC 1.1.1.1). Catalysed by S-(hydroxymethyl)glutathione dehydrogenase / alcohol dehydrogenase: PM3016_4802, PM3016_4961, PM3016_718; acetaldehyde dehydrogenase / alcohol dehydrogenase: PM3016_1744.
  (R)-S-Lactoylglutathione => (R)-Lactate. (R)-S-Lactoylglutathione + H2O <=> Glutathione + (R)-Lactate (R01736, EC 3.1.2.6). Catalysed by hydroxyacylglutathione hydrolase: PM3016_879.
  Methylglyoxal <=> (S)-Lactaldehyde. (S)-Lactaldehyde + NADP+ <=> Methylglyoxal + NADPH + H+ (R02260, EC 1.1.1.283). Catalysed by methylglyoxal/glyoxal reductase: PM3016_1082, PM3016_7428.
  (R)-S-Lactoylglutathione <=> Methylglyoxal. (R)-S-Lactoylglutathione <=> Glutathione + Methylglyoxal (R02530, EC 4.4.1.5). Catalysed by lactoylglutathione lyase: PM3016_2418, PM3016_4253, PM3016_4281, PM3016_5359, PM3016_864.

[Other genes on the map]
  PM3016_3252: D-isomer specific 2-hydroxyacid dehydrogenase NAD-binding protein [K00090; EC 1.1.1.79, 1.1.1.81, 1.1.1.215]

[Compounds on the reference map, across all species]
Pyruvate; Acetyl-CoA; Acetate; Oxaloacetate; Succinate; Formate; Thiamin diphosphate; Phosphoenolpyruvate; Malonyl-CoA; Acetaldehyde; Fumarate; (S)-Malate; (S)-Lactate; Acetyl phosphate; (R)-Lactate; Acetoacetyl-CoA; (S)-Lactaldehyde; Ethanol; Methylglyoxal; (R)-Lactaldehyde; (R)-2-Hydroxybutane-1,2,4-tricarboxylate; (R)-2-Ethylmalate; alpha-Isopropylmalate; Acetylenedicarboxylate; (R)-S-Lactoylglutathione; 2-Hydroxyethylenedicarboxylate; 2-(alpha-Hydroxyethyl)thiamine diphosphate; Acetyl adenylate; 2-Propylmalate; Enzyme N6-(lipoyl)lysine; Enzyme N6-(dihydrolipoyl)lysine; [Dihydrolipoyllysine-residue acetyltransferase] S-acetyldihydrolipoyllysine

[Modules complete in this genome]
  Phosphate acetyltransferase-acetate kinase pathway, acetyl-CoA => acetate (M00579)
  CAM (Crassulacean acid metabolism), dark (M00168)
  Pyruvate oxidation, pyruvate => acetyl-CoA (M00307)

[Related pathways]
  Glycolysis / Gluconeogenesis; Citrate cycle (TCA cycle); Fatty acid biosynthesis; Alanine, aspartate and glutamate metabolism; Glycine, serine and threonine metabolism; Valine, leucine and isoleucine biosynthesis; Lysine biosynthesis; Glyoxylate and dicarboxylate metabolism; Propanoate metabolism; Butanoate metabolism; Nicotinate and nicotinamide metabolism; Biosynthesis of enediyne antibiotics
